Reactions with no subsystem in Limosilactobacillus reuteri
Subsystem of Lreu_LR1 (Lactobacillus_reuteri_MM41A_GEM), a genome-scale metabolic model of Limosilactobacillus reuteri. It holds 108 reactions and 131 genes.

reaction | equation | compartment | EC | gene rule | PMID
AALDH: Aryl alcohol dehydrogenase | H+ + Nicotinamide adenine dinucleotide - reduced + Phenylacetaldehyde <-> Nicotinamide adenine dinucleotide + Phenylethyl alcohol | cytosol | - | DKZ20_08515 or DKZ20_09485 | -
ACPS2: Acyl carrier protein synthase | Apoprotein + Coenzyme A -> Acyl carrier protein + H+ + Adenosine 3',5'-bisphosphate | cytosol | - | ((LLMG_RS08960_missing and DKZ20_10560) or ((DKZ20_07565 and DKZ20_10560) or (lp_1672_missing and DKZ20_10560))) or (DKZ20_10560 or DKZ20_09870) | -
ACTPASE: acylphosphatase | Acetyl phosphate + H2O -> Acetate + H+ + Phosphate | cytosol | - | DKZ20_03415 | -
ADCOBAPS: Adenosylcobinamide-phosphate synthase | adenosyl-cobyric acid + D-1-Aminopropan-2-ol O-phosphate + ATP -> Adenosyl cobinamide phosphate + ADP + H+ + Phosphate | cytosol | - | DKZ20_03715 | -
ADEADOCBLS: Adenine Adenosylcobalamin 5-phosphate synthase | Adenosine-GDP-cobinamide + adenine ribotide phosphate (7-(5-phospho-α-D-ribosyl)adenine) -> Co-alpha-[alpha-(adenin-9-yl)]-Co-beta-adenosylcobamide 5-phosphate + GMP + H+ | cytosol | - | DKZ20_03830 | -
ADEADOCBLPP: Adenine Adenosylcobalamide phosphate phosphatase | Co-alpha-[alpha-(adenin-9-yl)]-Co-beta-adenosylcobamide 5-phosphate + H2O -> Pseudo Coenzyme B12 (Co-alpha-[alpha-(adenin-7-yl)]-Co-beta-adenosylcobamide) + Phosphate | cytosol | - | DKZ20_03835 | -
ADPDS: Acetyl diaminopimelate deacetylase | H2O + H+ + N6 Acetyl LL 2 6 diaminoheptanedioate -> LL-2,6-Diaminoheptanedioate + Acetate | cytosol | - | DKZ20_02170 | -
ALCD23x: 2-methylpropanol dehydrogenase | 2-methylpropanal + H+ + Nicotinamide adenine dinucleotide - reduced <-> 2-methylpropanol + Nicotinamide adenine dinucleotide | cytosol | - | DKZ20_03655 | -
ARGDI_1: Arginine deiminase | L-Arginine + H2O -> L-Citrulline + H+ + Ammonia | cytosol | - | DKZ20_07015 | -
CFAS180: Cyclopropane fatty acid synthase n180 | S-Adenosyl-L-methionine + Cis Octadec 2 enoyl acyl carrier protein -> S-Adenosyl-L-homocysteine + Cyclopropanoyl octadecanoyl acyl carrier protein + H+ | cytosol | - | DKZ20_06170 or lp_1696_missing | -
AGAT_LRE: 1 Acyl glycerol 3 phosphate acyltransferase lactis specific specific | 0.03 Cis Hexadec 2 enoyl acyl carrier protein + 0.005 Cis Tetradec 2 enoyl acyl carrier protein + 0.01 1 Acyl sn glycerol 3 phosphate lactis specific + 0.13 Cyclopropanoyl octadecanoyl acyl carrier protein + 0.295 Hexadecanoyl acyl carrier protein + 0.01 Octadecanoyl acyl carrier protein + 0.44 Cis Octadec 2 enoyl acyl carrier protein + 0.09 Tetradecanoyl acyl carrier protein -> Acyl carrier protein + 0.01 Phosphatidic acid Lactis specific | cytosol | - | DKZ20_04915 | -
DASYN_LRE: CDP Diacylglycerol synthetase Lactis specific | CTP + H+ + 0.01 Phosphatidic acid Lactis specific <-> 0.01 CDPdiacylglycerol lactis specific + Diphosphate | cytosol | - | DKZ20_08010 | -
PGSA_LRE: Phosphatidylglycerol synthase lactis specific | 0.01 CDPdiacylglycerol lactis specific + Glycerol 3-phosphate <-> CMP + H+ + 0.01 Phosphatidylglycerophosphate lactis specific | cytosol | - | DKZ20_04655 | -
PGPP_LRE: Phosphatidylglycerol phosphate phosphatase (LRE specific) | H2O + Phosphatidylglycerophosphate lactis specific -> Phospatidylglycerol Lactis specific + Phosphate | cytosol | - | DKZ20_07375 | -
BIOMASS_LRE: Biomass equation LLA specific | 0.0064 capsular polysaccharide linkage unit LRE specific [default] + 0.00074 DNA composition lactis specific [cytosol] + 0.00015 Lipoteichoic acid n16 with 0 38 ala and 062 gal [cytosol] + 0.119 Peptidoglycan [cytosol] + 0.004201 Protein for biomass lactis specific v3 [cytosol] + 0.00329 RNA biosynthesis lactis [cytosol] + 39.4 ATP [cytosol] + 0.000138 Cardiolipin lactis specific [cytosol] + 0.0002 Coenzyme A [cytosol] + 9.6e-05 Diglucosyl 1 2 diacylglycerol [cytosol] + 39.4 H2O [cytosol] + 1.3e-05 1 lysyl phosphatidyl glycerol LRE specific [default] + 1.3e-05 Monoglucosyl 1 2 diacylglycerol [cytosol] + 0.002 Nicotinamide adenine dinucleotide [cytosol] + 6.1e-05 Phospatidylglycerol Lactis specific [cytosol] + 1e-05 5,6,7,8-Tetrahydrofolate [cytosol] + 1e-05 Thiamine diphosphate [cytosol] + 0.0002 Undecaprenyl diphosphate [cytosol] -> 39.4 ADP [cytosol] + 39.4 H+ [cytosol] + 39.4 Phosphate [cytosol] | several | - | - | -
BIOMASS_LRE_noATPnoH: Biomass equation LLA specific | 0.0064 capsular polysaccharide linkage unit LRE specific [default] + 0.00074 DNA composition lactis specific [cytosol] + 0.00015 Lipoteichoic acid n16 with 0 38 ala and 062 gal [cytosol] + 0.119 Peptidoglycan [cytosol] + 0.004201 Protein for biomass lactis specific v3 [cytosol] + 0.00329 RNA biosynthesis lactis [cytosol] + 0.000138 Cardiolipin lactis specific [cytosol] + 0.0002 Coenzyme A [cytosol] + 9.6e-05 Diglucosyl 1 2 diacylglycerol [cytosol] + H2O [cytosol] + 1.3e-05 1 lysyl phosphatidyl glycerol LRE specific [default] + 1.3e-05 Monoglucosyl 1 2 diacylglycerol [cytosol] + 0.002 Nicotinamide adenine dinucleotide [cytosol] + 6.1e-05 Phospatidylglycerol Lactis specific [cytosol] + 1e-05 5,6,7,8-Tetrahydrofolate [cytosol] + 1e-05 Thiamine diphosphate [cytosol] + 0.0002 Undecaprenyl diphosphate [cytosol] -> | several | - | - | - Closed in the default model.
CLPNS_LRE: Cardiolipin Synthase lactis specific | 0.02 Phospatidylglycerol Lactis specific <-> 0.01 Cardiolipin lactis specific + Glycerol | cytosol | - | DKZ20_01710 or DKZ20_06275 | -
LTAS_LRE: Lipoteichoic acid synthase LPL specific | 0.01 Diglucosyl 1 2 diacylglycerol + 0.16 Phospatidylglycerol Lactis specific -> 0.16 1 2 diacylglycerol lactis specific + 0.01 Lipoteichoic acid n16 Lactis specific | cytosol | - | - | -
DAGGT_LRE: 1 2 diacylglycerol 3 glucosyltransferase Lactis specific | 0.01 1 2 diacylglycerol lactis specific + 2 UDPglucose -> 0.01 Diglucosyl 1 2 diacylglycerol + 2 H+ + 2 UDP | cytosol | - | LLMG_RS12135_missing and DKZ20_09225 | -
DAGK_LRE: Diacylglycerol kinase Lactis specific | 0.01 1 2 diacylglycerol lactis specific + ATP -> ADP + H+ + 0.01 Phosphatidic acid Lactis specific | cytosol | - | DKZ20_06740 | -
PAP_LRE: Phosphatidic acid phosphatase | H2O + 0.01 Phosphatidic acid Lactis specific -> 0.01 1 2 diacylglycerol lactis specific + Phosphate | cytosol | - | - | -
UGT1_LRE: UDP glucosyltransferase monoacylglycerol | 0.01 1 2 diacylglycerol lactis specific + UDPglucose -> H+ + 0.01 Monoglucosyl 1 2 diacylglycerol + UDP | cytosol | - | DKZ20_02050 | -
UGT2_LRE: UDP glucosyltransferase diacylglycerol | 0.01 Monoglucosyl 1 2 diacylglycerol + UDPglucose -> 0.01 Diglucosyl 1 2 diacylglycerol + H+ + UDP | cytosol | - | DKZ20_02050 | -
DALTAL_LRE: D Alanine lipoteichoic acid ligase | 0.01 Lipoteichoic acid n16 Lactis specific + 6 D-Alanine + 6 ATP -> 0.01 Lipoteichoic acid n16 with 038 ala substitutions + 6 ADP + 6 Phosphate | cytosol | - | (LLMG_RS06170_missing and DKZ20_10550 and DKZ20_10545 and DKZ20_10535) or ((DKZ20_10550 and DKZ20_10545 and lp_2017_missing and DKZ20_10535) or (DKZ20_10550 and DKZ20_10545 and lp_1406_missing and DKZ20_10535)) | -
GALTAL: Galactose lipoteichoic acid ligase | 0.01 Lipoteichoic acid n16 with 038 ala substitutions + 9.8 UDPgalactose -> 0.01 Lipoteichoic acid n16 with 0 38 ala and 062 gal + 9.8 H+ + 9.8 UDP | cytosol | - | - | -
GAT1_LRE: Glycerol 3 phosphate acyltransferase Lactis specific | 0.03 Cis Hexadec 2 enoyl acyl carrier protein + 0.005 Cis Tetradec 2 enoyl acyl carrier protein + 0.13 Cyclopropanoyl octadecanoyl acyl carrier protein + Glycerol 3-phosphate + 0.295 Hexadecanoyl acyl carrier protein + 0.01 Octadecanoyl acyl carrier protein + 0.44 Cis Octadec 2 enoyl acyl carrier protein + 0.09 Tetradecanoyl acyl carrier protein -> Acyl carrier protein + 0.01 1 Acyl sn glycerol 3 phosphate lactis specific | cytosol | - | - | -
CPSS_LRE: CPS synthase complex LPL specific | dTDP 6 deoxy L mannose [default] + 5 H2O [cytosol] + 2 UDPglucose [cytosol] + 2 UDPgalactose [cytosol] <-> capsular polysaccharide linkage unit LRE specific [default] + DTDP [cytosol] + 6 H+ [cytosol] + 3 UDP [cytosol] + UMP [cytosol] | several | - | (lp_1177_missing and lp_1178_missing and DKZ20_03075 and DKZ20_03045 and lp_1181_missing and lp_1182_missing and lp_1183_missing and lp_1184_missing and lp_1185_missing) or (DKZ20_08185 and DKZ20_08190 and DKZ20_08975 and lp_1201_missing and lp_1202_missing and lp_1203_missing and lp_1204_missing and lp_1205_missing and DKZ20_08245) or (lp_1215_missing and lp_1216_missing and lp_1220_missing and lp_1221_missing and lp_1222_missing and lp_1224_missing and lp_1225_missing and lp_1226_missing and lp_1227_missing) or (lp_2099_missing and lp_2100_missing and lp_2101_missing and lp_2102_missing and lp_2103_missing and lp_2104_missing and lp_2106_missing and lp_2107_missing and lp_2108_missing) | -
CPSS_LRE2: CPS synthase complex LPL specific | 2 dTDP 6 deoxy L mannose [default] + 4 H2O [cytosol] + UDPglucose [cytosol] + UDPgalactose [cytosol] <-> capsular polysaccharide linkage unit LRE specific [default] + 2 DTDP [cytosol] + 5 H+ [cytosol] + UDP [cytosol] + UMP [cytosol] | several | - | (lp_1177_missing and lp_1178_missing and DKZ20_03075 and DKZ20_03045 and lp_1181_missing and lp_1182_missing and lp_1183_missing and lp_1184_missing and lp_1185_missing) or (DKZ20_08185 and DKZ20_08190 and DKZ20_08975 and lp_1201_missing and lp_1202_missing and lp_1203_missing and lp_1204_missing and lp_1205_missing and DKZ20_08245) or (lp_1215_missing and lp_1216_missing and lp_1220_missing and lp_1221_missing and lp_1222_missing and lp_1224_missing and lp_1225_missing and lp_1226_missing and lp_1227_missing) or (lp_2099_missing and lp_2100_missing and lp_2101_missing and lp_2102_missing and lp_2103_missing and lp_2104_missing and lp_2106_missing and lp_2107_missing and lp_2108_missing) | -
CYSTL2: cystathionine gamma/beta-lyase | H2O + L-Homocysteine -> 2-Oxobutanoate + Hydrogen sulfide + Ammonium | cytosol | - | DKZ20_04180 | -
DCMPDA_1: DCMP deaminase | DCMP + H2O -> DUMP + Ammonia | cytosol | - | DKZ20_02315 | -
DHNAOT_1: 1 4 dihydroxy 2 naphthoate octaprenyltransferase | 1,4-Dihydroxy-2-naphthoate + Nicotinamide adenine dinucleotide + All-trans-Octaprenyl diphosphate -> 2-Demethylmenaquinone 8 + CO2 + Nicotinamide adenine dinucleotide - reduced + Diphosphate | cytosol | - | DKZ20_11250 | -
DNAS_LRE: DNA synthesis LLA specific | 1.37 ATP + 0.32 DATP + 0.18 DCTP + 0.18 DGTP + 0.32 DTTP + 1.37 H2O -> 0.01 DNA composition lactis specific + 1.37 ADP + 1.37 H+ + 1.37 Phosphate + Diphosphate | cytosol | - | - | -
DURADy: dihydrouracil dehydrogenase (NADP) | 5,6-dihydrouracil + Nicotinamide adenine dinucleotide phosphate <-> H+ + Nicotinamide adenine dinucleotide phosphate - reduced + Uracil | cytosol | - | DKZ20_09070 or DKZ20_09065 | -
FRDx: Fumarate reductase NADH | Fumarate + H+ + Nicotinamide adenine dinucleotide - reduced <-> Nicotinamide adenine dinucleotide + Succinate | cytosol | - | DKZ20_07650 | -
GALM: Aldose 1 epimerase | D-Galactose <-> Alpha D galactose | cytosol | - | lp_1731_missing or DKZ20_11410 or lp_0826_missing | -
GALK2: Galactokinase | Alpha D galactose + ATP -> ADP + Alpha-D-Galactose 1-phosphate + H+ | cytosol | - | DKZ20_01625 | -
GLNTAL: glutamyl tRNA Gln L glutamine amido ligase ADP forming | ATP + L-Glutamine + L-Glutamyl-tRNA(Glu) + H2O <-> ADP + L-Glutaminyl-tRNA(Gln) + L-Glutamate + H+ + Phosphate | cytosol | - | DKZ20_02735 and DKZ20_02740 and DKZ20_02730 | -
PROTS_LRE: Protein synthesis LLA for lactis v1 | 0.086 L-Alanyl-tRNA(Ala) + 0.041 L-Arginyl-tRNA(Arg) + 0.059 L-Asparaginyl-tRNA(Asn) + 0.031 L-Aspartyl-tRNA(Asp) + 0.306 ATP + 0.034 L-Cysteinyl-tRNA(Cys) + 0.064 L-Glutaminyl-tRNA(Gln) + 0.036 L-Glutamyl-tRNA(Glu) + 0.092 Glycyl-tRNA(Gly) + 2 GTP + 2.306 H2O + 0.015 L-Histidyl-tRNA(His) + 0.061 L-Isoleucyl-tRNA(Ile) + 0.087 L-Leucyl-tRNA(Leu) + 0.072 L-Lysine-tRNA (Lys) + 0.025 L-Methionyl-tRNA (Met) + 0.038 L-Phenylalanyl-tRNA(Phe) + 0.035 L-Prolyl-tRNA(Pro) + 0.051 L-Seryl-tRNA(Ser) + 0.056 L-Threonyl-tRNA(Thr) + 0.017 L-Tryptophanyl-tRNA(Trp) + 0.027 L-Tyrosyl-tRNA(Tyr) + 0.072 L-Valyl-tRNA(Val) -> 0.001 Protein for biomass Lactis specific v1 + 0.306 ADP + 2 GDP + 2.306 H+ + 2.306 Phosphate + 0.086 TRNA(Ala) + 0.041 TRNA(Arg) + 0.059 TRNA Asn C10H17O10PR2 + 0.031 TRNA(Asp) + 0.034 TRNA(Cys) + 0.064 TRNA(Gln) + 0.036 TRNA (Glu) + 0.092 TRNA(Gly) + 0.015 TRNA(His) + 0.061 TRNA(Ile) + 0.087 TRNA(Leu) + 0.072 TRNA(Lys) + 0.025 TRNA(Met) + 0.038 TRNA(Phe) + 0.035 TRNA(Pro) + 0.051 TRNA(Ser) + 0.056 TRNA(Thr) + 0.017 TRNA(Trp) + 0.027 TRNA(Tyr) + 0.072 TRNA(Val) | cytosol | - | - | - Closed in the default model.
GLUTRS2: Glutamyl tRNAgln synthetase | ATP + L-Glutamate + TRNA(Gln) -> AMP + Glutamine tRNA charged with glutamate + H+ + Diphosphate | cytosol | - | DKZ20_03310 | -
GLNTRS2: Glutaminyl tRNA synthetase | ATP + Glutamine tRNA charged with glutamate + Ammonium -> AMP + L-Glutaminyl-tRNA(Gln) + H+ + Diphosphate | cytosol | - | DKZ20_02740 and DKZ20_02735 and LLMG_RS00930_missing | -
PROTS_LRE_v3: Protein synthesis LLA for lactis v3 | 0.087 L-Alanyl-tRNA(Ala) + 0.042 L-Arginyl-tRNA(Arg) + 0.047 L-Asparaginyl-tRNA(Asn) + 0.047 L-Aspartyl-tRNA(Asp) + 0.306 ATP + 0.049 L-Cysteinyl-tRNA(Cys) + 0.055 L-Glutaminyl-tRNA(Gln) + 0.055 L-Glutamyl-tRNA(Glu) + 0.059 Glycyl-tRNA(Gly) + 2 GTP + 2.307 H2O + 0.018 L-Histidyl-tRNA(His) + 0.058 L-Isoleucyl-tRNA(Ile) + 0.088 L-Leucyl-tRNA(Leu) + 0.056 L-Lysine-tRNA (Lys) + 0.02 L-Methionyl-tRNA (Met) + 0.04 L-Phenylalanyl-tRNA(Phe) + 0.043 L-Prolyl-tRNA(Pro) + 0.059 L-Seryl-tRNA(Ser) + 0.066 L-Threonyl-tRNA(Thr) + 0.008 L-Tryptophanyl-tRNA(Trp) + 0.03 L-Tyrosyl-tRNA(Tyr) + 0.073 L-Valyl-tRNA(Val) -> 0.001 Protein for biomass lactis specific v3 + 0.306 ADP + 2 GDP + 2.306 H+ + 2.306 Phosphate + 0.087 TRNA(Ala) + 0.042 TRNA(Arg) + 0.047 TRNA Asn C10H17O10PR2 + 0.047 TRNA(Asp) + 0.049 TRNA(Cys) + 0.055 TRNA(Gln) + 0.055 TRNA (Glu) + 0.059 TRNA(Gly) + 0.018 TRNA(His) + 0.058 TRNA(Ile) + 0.088 TRNA(Leu) + 0.056 TRNA(Lys) + 0.02 TRNA(Met) + 0.04 TRNA(Phe) + 0.043 TRNA(Pro) + 0.059 TRNA(Ser) + 0.066 TRNA(Thr) + 0.008 TRNA(Trp) + 0.03 TRNA(Tyr) + 0.073 TRNA(Val) | cytosol | - | - | -
HBUR1: 3R 3 Hydroxybutanoyl acyl carrier proteinNADP oxidoreductase | Acetoacetyl acyl carrier protein + H+ + Nicotinamide adenine dinucleotide phosphate - reduced -> 3R 3 Hydroxybutanoyl acyl carrier protein + Nicotinamide adenine dinucleotide phosphate | cytosol | - | DKZ20_07320 or DKZ20_09880 | -
HBUHL1: 3R 3 Hydroxybutanoyl acyl carrier protein hydro lyase | 3R 3 Hydroxybutanoyl acyl carrier protein -> But 2 enoyl acyl carrier protein + H2O | cytosol | - | ((DKZ20_09855 or LLMG_RS08935_missing) or (lp_1677_missing or DKZ20_09855)) or (DKZ20_09085 or DKZ20_09855 or DKZ20_09895) | -
MALLAC: Malolactic enzyme | H+ + L-Malate -> CO2 + L-Lactate | cytosol | - | DKZ20_07660 | -
MCMAT2: Butyryl acyl carrier proteinmalonyl acyl carrier proteinC acyltransferase decarboxylating | Butyryl acyl carrier protein + H+ + Malonyl acyl carrier protein -> 3 Oxohexanoyl acyl carrier protein + Acyl carrier protein + CO2 | cytosol | - | DKZ20_09885 | -
HHYR2: 3R 3 Hydroxyhexanoyl acyl carrier proteinNADP oxidoreductase | 3 Oxohexanoyl acyl carrier protein + H+ + Nicotinamide adenine dinucleotide phosphate - reduced -> 3 Hydroxyhexanoyl acp + Nicotinamide adenine dinucleotide phosphate | cytosol | - | DKZ20_07320 or DKZ20_09880 | -
HHYHL2: 3R 3 Hydroxybutanoyl acyl carrier protein hydro lyase | 3 Hydroxyhexanoyl acp -> Trans Hex 2 enoyl acp + H2O | cytosol | - | ((DKZ20_09855 or LLMG_RS08935_missing) or (lp_1677_missing or DKZ20_09855)) or (DKZ20_09085 or DKZ20_09855 or DKZ20_09895) | -
HEMAT2: Hexanoyl acyl carrier proteinmalonyl CoA C acyltransferase | Trans Hex 2 enoyl acp + H+ + Nicotinamide adenine dinucleotide - reduced -> Hexanoyl acyl carrier protein + Nicotinamide adenine dinucleotide | cytosol | - | DKZ20_09915 | -
MCMAT3: Hexanoyl acyl carrier proteinmalonyl acyl carrier protein C acyltransferase | H+ + Hexanoyl acyl carrier protein + Malonyl acyl carrier protein -> 3 Oxooctanoyl acyl carrier protein + Acyl carrier protein + CO2 | cytosol | - | DKZ20_09885 | -
HOCR3: 3R 3 Hydroxyoctanoyl acyl carrier proteinNADP oxidoreductase | 3 Oxooctanoyl acyl carrier protein + H+ + Nicotinamide adenine dinucleotide phosphate - reduced -> 3 Hydroxyoctanoyl acyl carrier protein + Nicotinamide adenine dinucleotide phosphate | cytosol | - | DKZ20_07320 or DKZ20_09880 | -
HOCHL3: 3R 3 Hydroxybutanoyl acyl carrier protein hydro lyase | 3 Hydroxyoctanoyl acyl carrier protein -> Trans Oct 2 enoyl acp + H2O | cytosol | - | ((DKZ20_09855 or LLMG_RS08935_missing) or (lp_1677_missing or DKZ20_09855)) or (DKZ20_09085 or DKZ20_09855 or DKZ20_09895) | -
OCMAT3: Octanoyl acyl carrier proteinmalonyl CoA C acyltransferase | Trans Oct 2 enoyl acp + H+ + Nicotinamide adenine dinucleotide - reduced -> Nicotinamide adenine dinucleotide + Octanoyl acyl carrier protein | cytosol | - | DKZ20_09915 | -
MCMAT4: Octanoyl acyl carrier proteinmalonyl acyl carrier protein C acyltransferase decarboxylating | H+ + Malonyl acyl carrier protein + Octanoyl acyl carrier protein -> 3 Oxodecanoyl acyl carrier protein + Acyl carrier protein + CO2 | cytosol | - | DKZ20_09885 | -
HDER4: 3R 3 Hydroxydecanoyl acyl carrier proteinNADP oxidoreductase | 3 Oxodecanoyl acyl carrier protein + H+ + Nicotinamide adenine dinucleotide phosphate - reduced -> 3R 3 Hydroxydecanoyl acyl carrier protein + Nicotinamide adenine dinucleotide phosphate | cytosol | - | DKZ20_07320 or DKZ20_09880 | -
HDEHL4: 3R 3 Hydroxybutanoyl acyl carrier protein hydro lyase | 3R 3 Hydroxydecanoyl acyl carrier protein -> Trans Dec 2 enoyl acyl carrier protein + H2O | cytosol | - | ((DKZ20_09855 or LLMG_RS08935_missing) or (lp_1677_missing or DKZ20_09855)) or (DKZ20_09085 or DKZ20_09855 or DKZ20_09895) | -
DEMAT4: Decanoyl acyl carrier proteinmalonyl CoA C acyltransferase | Trans Dec 2 enoyl acyl carrier protein + H+ + Nicotinamide adenine dinucleotide - reduced -> Decanoyl acyl carrier protein + Nicotinamide adenine dinucleotide | cytosol | - | DKZ20_09915 | -
MCMAT5: Decanoyl acyl carrier proteinmalonyl acyl carrier protein C acyltransferase | Decanoyl acyl carrier protein + H+ + Malonyl acyl carrier protein -> 3 Oxododecanoyl acyl carrier protein + Acyl carrier protein + CO2 | cytosol | - | DKZ20_09885 | -
HDDR5: 3R 3 Hydroxydodecanoyl acyl carrier proteinNADP oxidoreductase | 3 Oxododecanoyl acyl carrier protein + H+ + Nicotinamide adenine dinucleotide phosphate - reduced -> 3 Hydroxydodecanoyl acyl carrier protein + Nicotinamide adenine dinucleotide phosphate | cytosol | - | DKZ20_07320 or DKZ20_09880 | -
HDDHL5: 3R 3 Hydroxybutanoyl acyl carrier protein hydro lyase | 3 Hydroxydodecanoyl acyl carrier protein -> Trans Dodec 2 enoyl acyl carrier protein + H2O | cytosol | - | ((DKZ20_09855 or LLMG_RS08935_missing) or (lp_1677_missing or DKZ20_09855)) or (DKZ20_09085 or DKZ20_09855 or DKZ20_09895) | -
DDMAT5: Dodecanoyl acyl carrier protein malonyl CoA C acyltransferase | Trans Dodec 2 enoyl acyl carrier protein + H+ + Nicotinamide adenine dinucleotide - reduced -> Dodecanoyl acyl carrier protein + Nicotinamide adenine dinucleotide | cytosol | - | DKZ20_09915 | -
MCMAT6: Dodecanoyl acyl carrier proteinmalonyl acyl carrier protein C acyltransferase | Dodecanoyl acyl carrier protein + H+ + Malonyl acyl carrier protein -> 3 Oxotetradecanoyl acyl carrier protein + Acyl carrier protein + CO2 | cytosol | - | DKZ20_09885 | -
HTDR6: 3R 3 Hydroxytetradecanoyl acyl carrier proteinNADP oxidoreductase | 3 Oxotetradecanoyl acyl carrier protein + H+ + Nicotinamide adenine dinucleotide phosphate - reduced -> 3R 3 Hydroxytetradecanoyl acyl carrier protein + Nicotinamide adenine dinucleotide phosphate | cytosol | - | DKZ20_07320 or DKZ20_09880 | -
HTDHL6: 3R 3 Hydroxypalmitoyl acyl carrier protein hydro lyase | 3R 3 Hydroxytetradecanoyl acyl carrier protein -> Trans Tetradec 2 enoyl acyl carrier protein + H2O | cytosol | - | ((DKZ20_09855 or LLMG_RS08935_missing) or (lp_1677_missing or DKZ20_09855)) or (DKZ20_09085 or DKZ20_09855 or DKZ20_09895) | -
FABM: Fatty acid enoyl isomerase FabM reaction | Trans Tetradec 2 enoyl acyl carrier protein <-> Cis Tetradec 2 enoyl acyl carrier protein | cytosol | - | - | -
TDMAT6: Tetradecanoyl acyl carrier proteinmalonyl CoA C acyltransferase | Trans Tetradec 2 enoyl acyl carrier protein + H+ + Nicotinamide adenine dinucleotide - reduced -> Nicotinamide adenine dinucleotide + Tetradecanoyl acyl carrier protein | cytosol | - | DKZ20_09915 | -
MCMAT7: Tetradecanoyl acyl carrier proteinmalonyl acyl carrier protein C acyltransferase | H+ + Malonyl acyl carrier protein + Tetradecanoyl acyl carrier protein -> 3 Oxohexadecanoyl acp + Acyl carrier protein + CO2 | cytosol | - | DKZ20_09885 | -
HHDR7: 3R 3 Hydroxypalmitoyl acyl carrier proteinNADP oxidoreductase | 3 Oxohexadecanoyl acp + H+ + Nicotinamide adenine dinucleotide phosphate - reduced -> 3R 3 Hydroxypalmitoyl acyl carrier protein + Nicotinamide adenine dinucleotide phosphate | cytosol | - | DKZ20_07320 or DKZ20_09880 | -
HHDHL7: 3R 3 Hydroxypalmitoyl acyl carrier protein hydro lyase | 3R 3 Hydroxypalmitoyl acyl carrier protein -> Trans Hexadec 2 enoyl acyl carrier protein + H2O | cytosol | - | ((LLMG_RS08935_missing or DKZ20_09855) or (lp_1677_missing or DKZ20_09855)) or (DKZ20_09085 or DKZ20_09855 or DKZ20_09895) | -
FABM1: Fatty acid enoyl isomerase FabM reaction | Trans Hexadec 2 enoyl acyl carrier protein <-> Cis Hexadec 2 enoyl acyl carrier protein | cytosol | - | - | -
HDMAT7: Hexadecanoyl acyl carrier proteinmalonyl CoA C acyltransferase | Trans Hexadec 2 enoyl acyl carrier protein + H+ + Nicotinamide adenine dinucleotide - reduced -> Hexadecanoyl acyl carrier protein + Nicotinamide adenine dinucleotide | cytosol | - | DKZ20_09915 | -
MCMAT8: Hexadecanoyl acyl carrier proteinmalonyl acyl carrier protein C acyltransferase | H+ + Hexadecanoyl acyl carrier protein + Malonyl acyl carrier protein -> 3 Oxooctadecanoyl acp + Acyl carrier protein + CO2 | cytosol | - | DKZ20_09885 | -
HODR8: 3R 3 Hydroxyoctadecanoyl acyl carrier proteinNADP oxidoreductase | 3 Oxooctadecanoyl acp + H+ + Nicotinamide adenine dinucleotide phosphate - reduced -> 3R 3 Hydroxyoctadecanoyl acyl carrier protein + Nicotinamide adenine dinucleotide phosphate | cytosol | - | DKZ20_07320 or DKZ20_09880 | -
HODHL8: 3R 3 Hydroxyoctadecanoyl acyl carrier protein hydro lyase | 3R 3 Hydroxyoctadecanoyl acyl carrier protein -> Trans Octadec 2 enoyl acyl carrier protein + H2O | cytosol | - | ((LLMG_RS08935_missing or DKZ20_09855) or (lp_1677_missing or DKZ20_09855)) or (DKZ20_09085 or DKZ20_09855 or DKZ20_09895) | -
OCDMAT8: Octadecanoyl acyl carrier proteinmalonyl CoA C acyltransferase | Trans Octadec 2 enoyl acyl carrier protein + H+ + Nicotinamide adenine dinucleotide - reduced -> Nicotinamide adenine dinucleotide + Octadecanoyl acyl carrier protein | cytosol | - | DKZ20_09915 | -
MNTD: D-mannitol dehydrogenase | D-Mannitol + Nicotinamide adenine dinucleotide <-> D-Fructose + H+ + Nicotinamide adenine dinucleotide - reduced | cytosol | - | DKZ20_07215 | -
NADHPO: NADH peroxidase | Hydrogen peroxide + H+ + Nicotinamide adenine dinucleotide - reduced -> 2 H2O + Nicotinamide adenine dinucleotide | cytosol | 1.11.1.1 | DKZ20_06350 or (b0606_missing and DKZ20_11225) | - Closed in the default model.
NADPH12: Quinone oxidoreductase | H+ + Nicotinamide adenine dinucleotide phosphate - reduced + Ubiquinone-8 -> Nicotinamide adenine dinucleotide phosphate + Ubiquinol-8 | cytosol | - | DKZ20_09335 | -
NOX: NADH oxidase | H+ + Nicotinamide adenine dinucleotide - reduced + O2 -> Hydrogen peroxide + Nicotinamide adenine dinucleotide | cytosol | 1.6.3.1, 1.6.3.3 | (LLMG_RS08890_missing or DKZ20_06350) or (lp_0760_missing or lp_0766_missing or lp_1925_missing or lp_1941_missing or DKZ20_06350 or lp_1350_missing) | -
NOX2: NADH oxidase H2O forming | 2 H+ + 2 Nicotinamide adenine dinucleotide - reduced + O2 -> 2 H2O + 2 Nicotinamide adenine dinucleotide | cytosol | - | (DKZ20_06350 or LLMG_RS08890_missing) or (lp_0760_missing or lp_0766_missing or lp_1925_missing or lp_1941_missing or DKZ20_06350 or lp_1350_missing) | - Closed in the default model.
PDUL2: Phosphate propanoyltransferase | 3-Hydroxypropionyl-CoA + Phosphate -> 3-Hydroxypropionyl phosphate + Coenzyme A | cytosol | - | DKZ20_03625 | -
PDUW2: Propionate kinase | 3-Hydroxypropionyl phosphate + ADP -> 3-Hydroxypropanoate + ATP | cytosol | - | DKZ20_03660 | -
PDUP: propanal dehydrogenase (CoA-propanoylating) | Coenzyme A + Nicotinamide adenine dinucleotide + Propanal <-> H+ + Nicotinamide adenine dinucleotide - reduced + Propanoyl-CoA | cytosol | - | DKZ20_03650 | -
PDUW: propionate kinase | ADP + Propanoyl phosphate <-> ATP + Propionate (n-C3:0) | cytosol | - | DKZ20_03660 | -
PGGT2: Peptidoglycan glycosyltransferase | Undecaprenyl-diphospho-N-acetylmuramoyl-(N-acetylglucosamine)-L-alanyl-D-glutamyl-L-lysyl-D-alanyl-D-alanine -> Peptidoglycan + Undecaprenyl diphosphate | cytosol | - | (DKZ20_07740 and DKZ20_11095 and DKZ20_02035) or (DKZ20_07740 and DKZ20_11095 and DKZ20_03360) | -
PREN: Prenyl transferase | Farnesyl diphosphate + 4 Isopentenyl diphosphate -> All-trans-Heptaprenyl diphosphate + 4 Diphosphate | cytosol | - | DKZ20_11255 | -
PYNP4: Pyrimidine nucleoside phosphorylase pyrimidine nucleoside | Phosphate + Pyrimidine nucleoside <-> Pyrimidine + Alpha-D-Ribose 1-phosphate | cytosol | - | DKZ20_06095 | -
QUIND: quinate dehydrogenase (pyrroloquinoline-quinone) | PQQ (Pyrroloquinoline-quinone) oxidized form + Quinate -> 3-Dehydroquinate + H+ + PQQ (pyrroloquinoline-quinone) reduced form | cytosol | - | DKZ20_07330 | -
RNAS_LRE: RNA synthesis lactis specific | 0.66 ATP + 0.2 CTP + 0.32 GTP + 0.4 H2O + 0.22 UTP -> 0.01 RNA biosynthesis lactis + 0.4 ADP + 0.4 H+ + 0.4 Phosphate + Diphosphate | cytosol | - | - | -
SRCHCOC: sirohydrochlorin cobaltochelatase | Co2+ + Dihydrosirohydrochlorin -> cobalt-precorrin2 + 3 H+ | cytosol | - | DKZ20_03765 | -
COPREC2MT: Precorrin-2 C20-methyltransferase | S-Adenosyl-L-methionine + cobalt-precorrin2 -> S-Adenosyl-L-homocysteine + Cobalt-precorrin 3 + H+ | cytosol | - | DKZ20_03770 | -
COPREC3MT: Precorrin-3B C17-methyltransferase (EC 2.1.1.131) | S-Adenosyl-L-methionine + Cobalt-precorrin 3 -> S-Adenosyl-L-homocysteine + Cobalt-precorrin 4 | cytosol | - | DKZ20_03750 | -
COPREC4MT: Precorrin-4 C11-methyltransferase (EC 2.1.1.133) | S-Adenosyl-L-methionine + Cobalt-precorrin 4 -> S-Adenosyl-L-homocysteine + Cobalt-precorrin 5 + H+ | cytosol | - | DKZ20_03740 | -
COPRECT: Precorrin-6A synthase (deacetylating) | S-Adenosyl-L-methionine + Cobalt-precorrin 5 + H2O -> Acetaldehyde + S-Adenosyl-L-homocysteine + Cobalt-precorrin 6 + H+ | cytosol | - | DKZ20_03745 or DKZ20_03725 | -
COPREC6R2: Precorrin-6X reductase (EC 1.3.1.54) | Cobalt-precorrin 6 + H+ + Nicotinamide adenine dinucleotide phosphate - reduced -> Cobalt-dihydro-precorrin 6 + Nicotinamide adenine dinucleotide phosphate | cytosol | - | DKZ20_03755 | -
COPREC6MT: Precorrin-6Y C5,15-methyltransferase [decarboxylating] E.C. 2.1.1.132 | 2 S-Adenosyl-L-methionine + Cobalt-dihydro-precorrin 6 -> 2 S-Adenosyl-L-homocysteine + CO2 + Cobalt-precorrin 8 + H+ | cytosol | - | DKZ20_03730 or DKZ20_03735 | -
COPRECI: Precorrin-8X methylmutase (EC 5.4.1.2) | Cobalt-precorrin 8 -> Cobyrinate | cytosol | - | DKZ20_03720 | -
CBIA: Cobyrinic acid a,c-diamide synthase (EC 6.3.1.-) | 2 ATP + Cobyrinate + 2 L-Glutamine + 2 H2O -> 2 ADP + Cob(II)yrinate a,c diamide + 2 L-Glutamate + 2 H+ + 2 Phosphate | cytosol | - | DKZ20_03710 | -
THZPSN2: thiazole phosphate synthesis | MPT synthase sulfurylated small subunit MoaD SH [default] + 1-deoxy-D-xylulose 5-phosphate [cytosol] + Glycine [cytosol] + Nicotinamide adenine dinucleotide phosphate [cytosol] -> 4-Methyl-5-(2-phosphoethyl)-thiazole [cytosol] + MPT synthase small subunit MoaD [default] + CO2 [cytosol] + 2 H2O [cytosol] + 2 H+ [cytosol] + Nicotinamide adenine dinucleotide phosphate - reduced [cytosol] | several | - | DKZ20_07570 | -
TMDK2: Thymidine kinase GTPThymidine | GTP + Thymidine -> DTMP + GDP + H+ | cytosol | - | DKZ20_07050 | -
aratyr1: Aromatic amino acid aminotransferase tyrosine | 4-Methyl-2-oxopentanoate + L-Tyrosine <-> 3-(4-Hydroxyphenyl)pyruvate + L-Leucine | cytosol | - | DKZ20_09750 | -
aratyr2: Aromatic amino acid aminotransferase tyrosine | (S)-3-Methyl-2-oxopentanoate + L-Tyrosine <-> 3-(4-Hydroxyphenyl)pyruvate + L-Isoleucine | cytosol | - | DKZ20_09750 or DKZ20_09980 | -
aratyr3: Aromatic amino acid aminotransferase tyrosine | Phenylpyruvate + L-Tyrosine <-> 3-(4-Hydroxyphenyl)pyruvate + L-Phenylalanine | cytosol | - | DKZ20_09750 | -
aratyr4: Aromatic amino acid aminotransferase tyrosine | Indolepyruvate + L-Tyrosine <-> 3-(4-Hydroxyphenyl)pyruvate + L-Tryptophan | cytosol | - | DKZ20_09750 or DKZ20_09980 | -
araphe3: Aromatic amino acid aminotransferase phenylalanine | Indolepyruvate + L-Phenylalanine <-> Phenylpyruvate + L-Tryptophan | cytosol | - | DKZ20_09750 | -
araphe1: Aromatic amino acid aminotransferase phenylalanine | 4-Methyl-2-oxopentanoate + L-Phenylalanine <-> L-Leucine + Phenylpyruvate | cytosol | - | DKZ20_09750 | -
aratry1: Aromatic amino acid aminotransferase tryptophan | 4-Methyl-2-oxopentanoate + L-Tryptophan <-> Indolepyruvate + L-Leucine | cytosol | - | DKZ20_09750 | -
aratry2: Aromatic amino acid aminotransferase tryptophan | (S)-3-Methyl-2-oxopentanoate + L-Tryptophan <-> L-Isoleucine + Indolepyruvate | cytosol | - | DKZ20_09750 or DKZ20_03305 | -
araphe2: Aromatic amino acid aminotransferase phenylalanine | (S)-3-Methyl-2-oxopentanoate + L-Phenylalanine <-> L-Isoleucine + Phenylpyruvate | cytosol | - | DKZ20_09750 or DKZ20_02185 | -